Nicotinate and nicotinamide metabolism in an organism or community that the file does not name
Subsystem of Cetobacterium_A_sp__NWS_MAG_00009__testmultiplegenomes_RAST_fbamodel_SEED_model (TheMEMOLab/SalmonMicrobialGenomeAtlas_SMGA), a genome-scale metabolic model of an organism or community that the file does not name. It holds 8 reactions and 5 genes.
The model file names no subsystems; reactions are grouped by the subsystem or pathway that their identifiers have in BiGG, VMH, KEGG or MetaCyc, so a group may be only a fragment of its pathway.

1. ATP:NAD+ 2'-phosphotransferase (rxn00077_c0), EC 2.7.1.23
   ATP + NAD <=> NADP + ADP + H+  (cytosol_0)
   Genes: Cetobacterium_A_sp._NWS_MAG_00009__testmultiplegenomes.RAST.CDS.482

2. Nicotinamide ribonucleotide phosphohydrolase (rxn01670_c0), EC 3.1.3.5
   H2O + Nicotinamide ribonucleotide => Phosphate + N-Ribosylnicotinamide  (cytosol_0)
   Genes: Cetobacterium_A_sp._NWS_MAG_00009__testmultiplegenomes.RAST.CDS.510

3. N-Ribosylnicotinamide:orthophosphate ribosyltransferase (rxn01646_c0), EC 2.4.2.1
   Phosphate + N-Ribosylnicotinamide <=> H+ + Nicotinamide + Ribose 1-phosphate  (cytosol_0)
   Genes: Cetobacterium_A_sp._NWS_MAG_00009__testmultiplegenomes.RAST.CDS.740

4. Nicotinate D-ribonucleoside:orthophosphate ribosyltransferase (rxn01647_c0), EC 2.4.2.1
   Phosphate + Nicotinate D-ribonucleoside <=> H+ + Niacin + Ribose 1-phosphate  (cytosol_0)
   Genes: Cetobacterium_A_sp._NWS_MAG_00009__testmultiplegenomes.RAST.CDS.740

5. Nicotinamide-D-ribonucleotide amidohydrolase (rxn01669_c0), EC 3.5.1.42
   H2O + Nicotinamide ribonucleotide <=> NH3 + Nicotinate ribonucleotide  (cytosol_0)
   Genes: Cetobacterium_A_sp._NWS_MAG_00009__testmultiplegenomes.RAST.CDS.767

6. Nicotinate D-ribonucleotide phosphohydrolase (rxn02400_c0), EC 3.1.3.5
   H2O + Nicotinate ribonucleotide => Phosphate + Nicotinate D-ribonucleoside  (cytosol_0)
   Genes: Cetobacterium_A_sp._NWS_MAG_00009__testmultiplegenomes.RAST.CDS.510

7. ATP beta D ribosylnicotinate 5 phosphotransferase (rxn02401_c0), EC 2.7.1.173, 2.7.1.22
   Nicotinate D-ribonucleoside + ATP => H+ + ADP + Nicotinate ribonucleotide  (cytosol_0)
   Genes: unknown gene

8. deamido NAD plus ammonia ligase AMP forming (rxn00138_c0), EC 6.3.1.5, 6.3.5.1
   ATP + NH3 + Deamido-NAD => NAD + PPi + AMP + 2 H+  (cytosol_0)
   Genes: Cetobacterium_A_sp._NWS_MAG_00009__testmultiplegenomes.RAST.CDS.894

Genes: Cetobacterium_A_sp._NWS_MAG_00009__testmultiplegenomes.RAST.CDS.482, Cetobacterium_A_sp._NWS_MAG_00009__testmultiplegenomes.RAST.CDS.510, Cetobacterium_A_sp._NWS_MAG_00009__testmultiplegenomes.RAST.CDS.767, Cetobacterium_A_sp._NWS_MAG_00009__testmultiplegenomes.RAST.CDS.740, Cetobacterium_A_sp._NWS_MAG_00009__testmultiplegenomes.RAST.CDS.894